SRR9219923.asm1 (Gibbons-Lab/2021_microbiome_course_data): Pentose phosphate pathway
Organism: an organism or community that the file does not name
15 reactions and 21 genes.
The model file names no subsystems; reactions are grouped by the subsystem or pathway that their identifiers have in BiGG, VMH, KEGG or MetaCyc, so a group may be only a fragment of its pathway.

- D-Glucose 6-phosphate + NADP+ ⇌ 6-phospho-D-glucono-1,5-lactone + H+ + NADPH in the cytosol. Glucose 6-phosphate dehydrogenase (EC 1.1.1.363, 1.1.1.49), no gene assigned.
- 6-phospho-D-glucono-1,5-lactone + H2O → 6-Phospho-D-gluconate + H+ in the cytosol. 6-phosphogluconolactonase (EC 3.1.1.31), encoded by k141_111_13 or k141_334_21.
- 6-Phospho-D-gluconate → 2-Dehydro-3-deoxy-D-gluconate 6-phosphate + H2O in the cytosol. 6-phosphogluconate dehydratase (EC 4.2.1.12), encoded by k141_101_13 or k141_47_25.
- 2-Dehydro-3-deoxy-D-gluconate 6-phosphate → Glyceraldehyde 3-phosphate + Pyruvate in the cytosol. 2-dehydro-3-deoxy-phosphogluconate aldolase (EC 4.1.2.14, 4.1.2.55), encoded by k141_293_17 or k141_41_19.
- Glyceraldehyde 3-phosphate + Sedoheptulose 7-phosphate ⇌ D-Erythrose 4-phosphate + D-Fructose 6-phosphate in the cytosol. Transaldolase (EC 2.2.1.2), encoded by k141_121_120.
- Sedoheptulose 1,7-bisphosphate ⇌ Dihydroxyacetone phosphate + D-Erythrose 4-phosphate in the cytosol. Sedoheptulose 1,7-bisphosphate D-glyceraldehyde-3-phosphate-lyase (EC 4.1.2.13), encoded by k141_194_12.
- D-Erythrose 4-phosphate + D-Xylulose 5-phosphate ⇌ D-Fructose 6-phosphate + Glyceraldehyde 3-phosphate in the cytosol. Transketolase (EC 2.2.1.1), encoded by k141_121_121 or k141_121_122 or (k141_121_121 and k141_121_122).
- Alpha-D-Ribose 5-phosphate + D-Xylulose 5-phosphate ⇌ Glyceraldehyde 3-phosphate + Sedoheptulose 7-phosphate in the cytosol. Transketolase (EC 2.2.1.1), encoded by k141_121_121 or k141_121_122 or (k141_121_121 and k141_121_122).
- ATP + Sedoheptulose 7-phosphate → ADP + H+ + Sedoheptulose 1,7-bisphosphate in the cytosol. Phosphofructokinase (s7p) (EC 2.7.1.11), encoded by k141_101_30 or k141_121_115 or k141_247_11 or (k141_101_30 and k141_262_33).
- H2O + Sedoheptulose 1,7-bisphosphate → Phosphate + Sedoheptulose 7-phosphate in the cytosol. Sedoheptulose-bisphosphatase (EC 3.1.3.11, 3.1.3.37), encoded by k141_285_40.
- D-Glucose 6-phosphate ⇌ Beta D glucose 6 phosphate in the cytosol. Glucose 6 phosphate isomerase (EC 5.1.3.15, 5.3.1.9), encoded by k141_349_19.
- 2-deoxy-alpha-D-ribose 1-phosphate → 2-Deoxy-D-ribose 5-phosphate + 2 H+ in the cytosol. PPM2_2, encoded by k141_225_20.
- Alpha-D-Ribose 5-phosphate ⇌ D-Ribulose 5-phosphate in the cytosol. Ribose-5-phosphate isomerase (EC 5.3.1.6), encoded by k141_262_4.
- D-Ribulose 5-phosphate ⇌ D-Xylulose 5-phosphate in the cytosol. Ribulose 5-phosphate 3-epimerase (EC 5.1.3.1), encoded by k141_121_39 or k141_143_28.
- Phosphate + D-Xylulose 5-phosphate → Acetyl phosphate + Glyceraldehyde 3-phosphate + H2O in the cytosol. Phosphoketolase (xylulose-5-phosphate utilizing), encoded by k141_73_4.